AGORA2 Leuconostoc mesenteroides subsp mesenteroides J18: Glutathione metabolism
Organism: Leuconostoc mesenteroides subsp mesenteroides J18
9 reactions and 10 genes.
Reactions are grouped by the subsystem they have in other AGORA2 strains.

reaction | equation | compartment | EC | gene rule | PMID
Alanyl Aminopeptidase (Cys-Gly) | L-cysteinylglycine + Water -> L-cysteine + Glycine | cytoplasm | 3.4.11.1, 3.4.11.2, 3.4.11.23, 3.4.13.-, 3.4.13.18 | MI1_RS06490 or MI1_RS05925 | -
Gamma-Glutamylcysteine Synthetase | ATP + L-cysteine + L-glutamate -> ADP + gamma-L-Glutamyl-L-cysteine + proton + hydrogenphosphate | cytoplasm | 6.3.2.2 | WP_014325262.1 or MI1_RS09200 | -
Glutathione Synthetase | ATP + gamma-L-Glutamyl-L-cysteine + Glycine -> ADP + Reduced glutathione + proton + hydrogenphosphate | cytoplasm | 6.3.2.3 | - | -
glutathione:NADP+ oxidoreductase (CoA-acylating) | Coenzyme A + Reduced glutathione + Nicotinamide adenine dinucleotide phosphate <-> CoA-glutathione + Nicotinamide adenine dinucleotide phosphate - reduced | cytoplasm | - | MI1_RS09340 | -
Glutathione: 15-HPETE oxidoreductase | 15(S)-HPETE(1-) + 2 Reduced glutathione <-> Oxidized glutathione + Water + (15S)-15-Hydroxy-5,8,11-cis-13-trans-eicosatetraenoate | cytoplasm | - | WP_002816095.1 or MI1_RS00035 | -
glutathione disulfide reductase | 2 Reduced glutathione + Nicotinamide adenine dinucleotide phosphate <-> Oxidized glutathione + proton + Nicotinamide adenine dinucleotide phosphate - reduced | cytoplasm | 1.8.1.7 | MI1_RS09890 or WP_014324560.1 | -
Glutathione Peroxidase | 2 Reduced glutathione + Hydrogen peroxide -> Oxidized glutathione + 2 Water | cytoplasm | 1.11.1.9 | MI1_RS00035 or WP_002816095.1 or MI1_RS00035 or WP_002816095.1 | -
Gamma-glutamyltransferase | L-cysteinylglycine + L-glutamate -> Reduced glutathione + Water | cytoplasm | 2.3.2.2 | - | -
trypanothione:hydroperoxide oxidoreductase | N1,N8-Bis(glutathionyl)spermidine + Hydroperoxide <-> Water + ROH + Trypanothione disulfide | cytoplasm | - | WP_014324951.1 | -